AGORA2 Escherichia coli B171: Purine catabolism
Organism: Escherichia coli B171
19 reactions and 26 genes.

1. 5aizc decarboxylase, EC 4.1.1.21
   5-amino-1-(5-phospho-D-ribosyl)imidazole-4-carboxylate + H+ => 5-amino-1-(5-phospho-D-ribosyl)imidazole + CO2  (cytosol)
   Genes: (ECB171_RS21865 and ECB171_RS21860) or ECB171_RS21865 or ECB171_RS21860

2. 5-Hydroxyisourate amidohydrolase
   5-Hydroxyisourate + H2O <=> 5-Hydroxy-2-oxo-4-ureido-2,5-dihydro-1H-imidazole-5-carboxylate + H+  (cytosol)
   Genes: WP_000126556.1 or ECB171_RS15630

3. Adenosine Deaminase, EC 3.5.4.4
   Adenosine + H2O + H+ => Inosine + Ammonium  (cytosol)
   Genes: ECB171_RS02495 or WP_000567490.1

4. Purine-Nucleoside Phosphorylase (Inosine), EC 2.4.2.1, 2.4.2.15
   Inosine + phosphate <=> Hypoxanthine + alpha-D-Ribose 1-phosphate  (cytosol)
   Genes: ECB171_RS19440 or ECB171_RS27155 or (WP_000084573.1 or WP_000224877.1)

5. Purine-Nucleoside Phosphorylase (Deoxyinosine), EC 2.4.2.1, 2.4.2.4
   Deoxyinosine + phosphate <=> 2-Deoxy-D-ribose 1-phosphate + Hypoxanthine  (cytosol)
   Genes: ECB171_RS19440 or ECB171_RS27155 or (WP_000224877.1 or WP_000084573.1)

6. Purine-Nucleoside Phosphorylase (Deoxyadenosine), EC 2.4.2.1
   2-deoxyadenosine + phosphate <=> 2-Deoxy-D-ribose 1-phosphate + Adenine  (cytosol)
   Genes: ECB171_RS19440 or ECB171_RS27155 or (WP_000224877.1 or WP_000084573.1)

7. Purine-Nucleoside Phosphorylase (Deoxyguanosine), EC 2.4.2.1, 2.4.2.4
   Deoxyguanosine + phosphate <=> 2-Deoxy-D-ribose 1-phosphate + Guanine  (cytosol)
   Genes: ECB171_RS19440 or ECB171_RS27155 or (WP_000224877.1 or WP_000084573.1)

8. Guanine Deaminase, EC 3.5.4.3
   Guanine + H2O + H+ => Ammonium + Xanthine  (cytosol)
   Genes: (WP_001307382.1 or ECB171_RS04020) or (ECB171_RS02495 or WP_000567490.1)

9. Xanthine phosphoribosyltransferase, reversible, EC 2.4.2.22, 2.4.2.8
   Diphosphate + Xanthosine 5-phosphate <=> 5-Phospho-alpha-D-ribose 1-diphosphate + Xanthine  (cytosol)
   Genes: ECB171_RS14445 or ECB171_RS10910 or WP_001291990.1

10. Xanthine:NAD+ Oxidoreductase, EC 1.17.1.4
   H2O + NAD+ + Xanthine => H+ + NADH + Urate  (cytosol)
   Genes: ECB171_RS10845 or (ECB171_RS04100 and ECB171_RS04095 and ECB171_RS04105)

11. Purine-Nucleoside Phosphorylase (Guanosine), EC 2.4.2.1, 2.4.2.15
   Guanosine + phosphate <=> Guanine + alpha-D-Ribose 1-phosphate  (cytosol)
   Genes: ECB171_RS19440 or ECB171_RS27155 or (WP_000224877.1 or WP_000084573.1)

12. Purine nucleoside:orthophosphate ribosyltransferase
   Nebularine + phosphate <=> Purine + alpha-D-Ribose 1-phosphate  (cytosol)
   Genes: WP_000084573.1 or WP_000224877.1

13. adenosine hydrolase, EC 3.2.2.8
   Adenosine + H2O => Adenine + D-ribose  (cytosol)
   Genes: ECB171_RS08270 or ECB171_RS23535

14. allantoinase, EC 3.5.2.5
   Allantoin + H2O => allantoate + H+  (cytosol)
   Genes: ECB171_RS21915

15. allantoate amidinohydrolase decarboxylating, EC 3.5.3.9
   allantoate + H2O + 2 H+ => CO2 + Ammonium + Ureidoglycine  (cytosol)
   Genes: WP_001298995.1

16. Ureidoglycine aminohydrolase, EC 3.5.3.26
   H2O + Ureidoglycine <=> Ammonium + (-)-Ureidoglycolate  (cytosol)
   Genes: WP_001298995.1

17. ureidoglycolate dehydrogenase, EC 1.1.1.154
   NAD+ + (-)-Ureidoglycolate => H+ + NADH + Oxalureate  (cytosol)
   Genes: (ECB171_RS21890 or WP_000703894.1) or (ECB171_RS21890 or WP_000703894.1)

18. (S)-urdglyc[c]:nad[c]P+ oxidoreductase, EC 1.1.1.154
   NADP+ + (-)-Ureidoglycolate <=> H+ + NADPH + Oxalureate  (cytosol)
   Genes: (WP_000703894.1 or ECB171_RS21890) or (ECB171_RS21890 or WP_000703894.1)

19. 5-Nucleotidase (IMP), EC 3.1.3.5, 3.1.3.99
   H2O + IMP => Inosine + phosphate  (cytosol)
   Genes: ECB171_RS18540